One subsystem of 1787.14 (emmamglass/ProbioticsAndWomensHealth), a genome-scale metabolic model of Mycobacterium szulgai: 3 reactions and 7 genes.
The model file names no subsystems; reactions are grouped by the subsystem or pathway that their identifiers have in BiGG, VMH, KEGG or MetaCyc, so a group may be only a fragment of its pathway.
Gene identifiers with a prefix, such as rfa:A3L23_04943, appear to be sequence matches in KEGG and can belong to other species.

1. 1-deoxy-1-imino-D-erythrose 4-phosphate synthase, EC 2.2.1.1
   Aminofructose 6-phosphate + ribose-5-phosphate ⇌ Iminoerythrose 4-phosphate + Sedoheptulose7-phosphate  (cytosol)
   Genes: rfa:A3L23_04943 or apv:Apar_0129 or mkn:MKAN_27020

2. R09854
   N-desmethyl-4,5-desepoxy-maytansinol + Isobutyryl-CoA ⇌ N-demethyl--4,5-desepoxy-ansamitocin P-3 + CoA  (cytosol)
   Genes: apre:CNX65_16235 or ami:Amir_3191

3. S-adenosyl-L-methionine:N-demethylansamitocin-P-3 N-methyltransferase, EC 2.1.1.-
   N-demethyl-AP-3 + S-Adenosyl-L-methionine ⇌ C15003P3 + S-Adenosyl-homocysteine + H+  (cytosol)
   Genes: apre:CNX65_16190 or ami:Amir_3182

Genes: rfa:A3L23_04943, apv:Apar_0129, mkn:MKAN_27020, apre:CNX65_16235, ami:Amir_3191, apre:CNX65_16190, ami:Amir_3182

Subsystem: Biosynthesis of ansamycins